# ABC transporters - Staphylococcus aureus subsp. aureus ST228/18341 (MRSA)
KEGG pathway saux02010
Organism: Staphylococcus aureus subsp. aureus ST228/18341 (MRSA) (Prokaryotes > Bacteria > Bacilli > Staphylococcus)
Genes are placed on KEGG's reference pathway by orthology. The organism may not use every step.
Class: Environmental Information Processing > Membrane transport

Interactions and regulation (reference wiring, genes placed by orthology):
  Orthophosphate is linked to the complex of pstB + SAI6T6_1009990 [pstA] + pstC + pstS (relation type not given).
  Orthophosphoric monoester is linked to the complex of phnC + SAI6T6_1000950 [phnE]/SAI6T6_1000960 [phnE] + SAI6T6_1000980 [phnD] (relation type not given).
  Teichoic acid is linked to the complex of tagH/SAI6T6_1014140 [tagH] + tagG/SAI6T6_1014130 [tagG] (relation type not given).
  Hemine is linked to the complex of SAI6T6_1017430 [hrtA] + SAI6T6_1017440 [hrtB] (relation type not given).
  Spermidine/Putrescine is linked to the complex of potA + potB + potC + potD (relation type not given).
  Molybdate is linked to the complex of modC + modB + modA (relation type not given).
  L-Cystine is linked to the complex of SAI6T6_1017810 [tcyC] + SAI6T6_1017820 [tcyB] + SAI6T6_1017830 [tcyA] (relation type not given).
  Bacitracin is linked to the complex of vraD + vraE (relation type not given).
  L-Arginine/L-Lysine/L-Histidine is linked to the complex of SAI6T6_1013730 [artQ] + SAI6T6_1013720 [artR] (relation type not given).
  Maltose/Maltodextrin is linked to msmX (relation type not given).
  Betaine/Choline/L-Proline is linked to the complex of opuCA/SAI6T6_1005570 [opuA] + opuCD/opuCB + opuCC/SAI6T6_1005580 [opuC] (relation type not given).
  Galactose oligosaccharide/Cyclomaltodextrin/Maltodextrin is linked to the complex of msmX + SAI6T6_1001630 [ganQ] + SAI6T6_1001620 [ganP] + SAI6T6_1001610 [cycB] (relation type not given).
  Bacitracin is linked to the complex of SAI6T6_1019560 [braD] + SAI6T6_1019550 [braE] (relation type not given).
  Colistin sulfate/Polymyxin B is linked to the complex of SAI6T6_1005090 [vraF] + vraG (relation type not given).
  Melibiose/Raffinose/Isomaltotriose is linked to msmX (relation type not given).
  Mannitol/D-Sorbitol is linked to msmX (relation type not given).
  D-Methionine is linked to the complex of metN1/SAI6T6_1006330 [metN] + SAI6T6_1003380 [metI]/SAI6T6_1006340 [metI] + SAI6T6_1003390 [metQ]/SAI6T6_1006350 [metQ] (relation type not given).
  Sucrose/Maltose/alpha,alpha-Trehalose is linked to msmX (relation type not given).
  Oligopeptide is linked to the complex of oppF + oppD + SAI6T6_1006900 [oppC] + oppB + SAI6T6_1006930 [oppA] (relation type not given).
  Nickel(2+) is linked to the complex of SAI6T6_1018270 [nikE] + SAI6T6_1018280 [nikD] + SAI6T6_1018290 [nikC] + SAI6T6_1018300 [nikB] + SAI6T6_1018310 [nikA] (relation type not given).
  Cellobiose is linked to msmX (relation type not given).
  alpha-1,5-L-Arabinobiose/alpha-1,5-L-Arabinotriose/alpha-1,5-L-Arabinotetraose is linked to msmX (relation type not given).
  Chitobiose is linked to msmX (relation type not given).
  Fe(III)dicitrate is linked to the complex of SAI6T6_1016140 [fecB] + SAI6T6_1016130 [fecC] + SAI6T6_1016120 [fecD] (relation type not given).
  Manganese is linked to the complex of SAI6T6_1004850 [mntA] + SAI6T6_1004840 [mntB] + SAI6T6_1004830 [mntC] (relation type not given).
  D-Glucose/D-Mannose is linked to msmX (relation type not given).
  Zinc cation is linked to the complex of mreA + SAI6T6_1011250 [znuB] + SAI6T6_1017780 [znuA] (relation type not given).
  Biotin is linked to SAI6T6_1016800 [bioY] (relation type not given).
  Biotin is linked to the complex of ecfT/SAI6T6_1007610 [ecfT]/SAI6T6_1020100 [ecfT] + ecfA2 + SAI6T6_1016800 [bioY] + ecfA1 (relation type not given).

Genes:
  modA (SAI6T6_1016770): Molybdate-binding protein [K02020]
  modB (SAI6T6_1016760): Probable molybdenum transport permease [K02018]
  modC (SAI6T6_1016750): Molybdenum transport ATP-binding protein [K02017; EC 7.3.2.5]
  potD (SAI6T6_1007820): Spermidine/putrescine-binding protein homolog [K11069]
  potC (SAI6T6_1007810): Spermidine/putrescine ABC transporter homolog [K11070]
  potB (SAI6T6_1007800): Spermidine/putrescine ABC transporter homolog [K11071]
  potA (SAI6T6_1007790): Spermidine/putrescine import ATP-binding protein PotA [K11072; EC 7.6.2.11]
  SAI6T6_1005580: Choline transporter [K05845]
  opuCC (SAI6T6_1018130): Glycine betaine/carnitine/choline ABC transporter [K05845]
  opuCD (SAI6T6_1018120): Probable glycine betaine/carnitine/choline ABC transporter [K05846]
  opuCB (SAI6T6_1018140): Probable glycine betaine/carnitine/choline ABC transporter [K05846]
  SAI6T6_1005570: Similar to choline transport ATP-binding protein [K05847; EC 7.6.2.9]
  opuCA (SAI6T6_1018150): Possible quaternary-amine-transporting ATPase [K05847; EC 7.6.2.9]
  msmX (SAI6T6_1001600): Multiple sugar-binding transport ATP-binding protein [K10112; EC 7.5.2.-]
  SAI6T6_1001610: Similar to maltose/maltodextrin transport system [K15770]
  SAI6T6_1001620: Maltose/maltodextrin transport permease homologue [K15771]
  SAI6T6_1001630: Maltose/maltodextrin transport permease homologue [K15772]
  rbsD (SAI6T6_1002090): D-ribose pyranase [K06726; EC 5.4.99.62]
  pstS (SAI6T6_1010010): Phosphate-binding protein pstS [K02040]
  pstC (SAI6T6_1010000): Phosphate ABC superfamily ATP binding cassette transporter, membrane protein [K02037]
  SAI6T6_1009990: Similar to phosphate ABC transporter [K02038]
  pstB (SAI6T6_1009980): Phosphate import ATP-binding protein PstB [K02036; EC 7.3.2.1]
  SAI6T6_1000980: Alkylphosphonate ABC transporter [K02044]
  SAI6T6_1000950: Phosphonates transport permease [K02042]
  SAI6T6_1000960: Phosphonates transport permease [K02042]
  phnC (SAI6T6_1000970): Phosphonates import ATP-binding protein PhnC [K02041; EC 7.3.2.2]
  SAI6T6_1017830: SA2202 protein [K02424]
  SAI6T6_1017820: Transport system membrane protein [K10009]
  SAI6T6_1017810: ABC transporter (ATP binding subunit) [K10010; EC 7.4.2.1]
  SAI6T6_1013730: Polar amino acid ABC transporter, inner membrane subunit [K17077]
  SAI6T6_1013720: Glutamate ABC transporter ATP-binding protein [K23060; EC 7.4.2.1]
  SAI6T6_1003390: Lipoprotein [K02073]
  SAI6T6_1006350: Lipoprotein [K02073]
  SAI6T6_1003380: ABC transporter permease protein [K02072]
  SAI6T6_1006340: Similar to ABC transporter, permease protein homolog [K02072]
  metN1 (SAI6T6_1003370): Methionine import ATP-binding protein MetN 1 [K02071]
  SAI6T6_1006330: ABC transporter family protein [K02071]
  SAI6T6_1006930: Similar to peptide binding protein OppA [K15580]
  oppB (SAI6T6_1006890): Oligopeptide transport system permease protein [K15581]
  SAI6T6_1006900: Oligopeptide transport system permease protein OppC [K15582]
  oppD (SAI6T6_1006910): Oligopeptide transport system ATP-binding protein OppD homologue [K15583]
  oppF (SAI6T6_1006920): Oligopeptide transport system ATP-binding protein OppF homologue [K10823]
  SAI6T6_1018310: Oligopeptide transporter putative substrate binding domain [K15584]
  SAI6T6_1018300: Oligopeptide transporter putative membrane permease domain [K15585]
  SAI6T6_1018290: Oligopeptide transporter putative membrane permease domain [K15586]
  SAI6T6_1018280: Oligopeptide transporter putative ATPase domain [K15587; EC 7.2.2.11]
  SAI6T6_1018270: Oligopeptide transporter putative ATPase domain [K10824; EC 7.2.2.11]
  SAI6T6_1016140: Iron complex transport system substrate-binding protein [K23181]
  SAI6T6_1016120: Ferrichrome ABC transporter [K23182]
  SAI6T6_1016130: Similar to ferrichrome ABC transporter [K23183]
  SAI6T6_1004830: Lipoprotein [K19975]
  SAI6T6_1004840: Putative uncharacterized protein SA0588 [K19976]
  SAI6T6_1004850: SA0589 protein [K19973; EC 7.2.2.5]
  SAI6T6_1017780: Similar to Zn-binding lipoprotein adcA [K09815]
  SAI6T6_1011250: ABC-3 protein [K09816]
  mreA (SAI6T6_1011260): ABC transporter ATP-binding protein [K09817; EC 7.2.2.20]
  SAI6T6_1016800: Similar to biotin biosynthesis protein [K03523]
  SAI6T6_1007610: Putative uncharacterized protein [K16785]
  ecfT (SAI6T6_1016450): Energy-coupling factor transporter transmembrane protein EcfT [K16785]
  SAI6T6_1020100: Similar to cobalt transport family protein [K16785]
  ecfA2 (SAI6T6_1016470): Energy-coupling factor transporter ATP-binding protein EcfA 2 [K16786; EC 7.-.-.-]
  ecfA1 (SAI6T6_1016460): Energy-coupling factor transporter ATP-binding protein EcfA 1 [K16787; EC 7.-.-.-]
  tagG (SAI6T6_1004900): Teichoic acid translocation permease protein [K09692]
  SAI6T6_1014130: Putative Similar to teichoic acid transport protein tagG [K09692]
  tagH (SAI6T6_1004890): Teichoic acids export ATP-binding protein TagH [K09693; EC 7.5.2.4]
  SAI6T6_1014140: Similar to teichoic acid translocation ATP-binding protein [K09693; EC 7.5.2.4]
  SAI6T6_1017440: Putative hemin transport system permease protein hrtB [K09813]
  SAI6T6_1017430: Putative hemin import ATP-binding protein HrtA [K09814; EC 7.6.2.-]
  vraE (SAI6T6_1020270): VraE protein [K11632]
  vraD (SAI6T6_1020260): VraD protein [K11631]
  SAI6T6_1018760: Putative Antibiotic transport system permease [K16916]
  SAI6T6_1018750: Similar to ABC transporter (ATP-binding protein) homolog yydI [K16917]
  SAI6T6_1019550: Similar to ABC transporter (ATP-binding protein) [K19084]
  SAI6T6_1019560: Similar to ABC transporter (ATP-binding protein) [K19083]
  vraG (SAI6T6_1005100): ABC transporter permease [K19080]
  SAI6T6_1005090: ABC transporter, ATP-binding protein [K19079]
  SAI6T6_1017980: Putative ABC transporter, ATP-binding protein [K14698; EC 7.-.-.-]
  SAI6T6_1017970: Putative ABC transporter, ATP-binding protein [K14699; EC 7.-.-.-]
  SAI6T6_1004940: ATP-binding cassette transporter
  SAI6T6_1005290: Similar to ABC transporter [K16012]
  SAI6T6_1005280: Putative uncharacterized protein [K16013]
